Entner-Doudoroff pathway III (semi-phosphorylative) in Bacteroides fragilis YCH46
Subsystem of Generated by homology with MetaCyc database (JunGeng/Microbiota-D3), a genome-scale metabolic model of Bacteroides fragilis YCH46. It holds 5 reactions and 6 genes.

- 2-dehydro-3-deoxy-D-gluconate + ATP -> 2-dehydro-3-deoxy-D-gluconate 6-phosphate + ADP + H+ in the system. 2-keto-3-deoxygluconate kinase;2-dehydro-3-deoxygluconokinase;2-keto-3-deoxy-gluconate kinase;2-dehydro-3-deoxy-D-gluconate kinase;2-dehydro-3-deoxygluconate kinase (EC 2.7.1.178, 2.7.1.45), encoded by YP_099984.1. Rhea 14798; KEGG R01541.
- 2-dehydro-3-deoxy-D-gluconate 6-phosphate -> D-glyceraldehyde 3-phosphate + pyruvate in the system. 2-dehydro-3-deoxy-D-gluconate-6-phosphate aldolase;2-keto-3-deoxygluconate 6-phosphate aldolase;2-dehydro-3-deoxy-phosphogluconate aldolase;2-dehydro-3-deoxy-D-gluconate-6-phosphate D-glyceraldehyde-3-phosphate-lyase (pyruvate-forming) (EC 4.1.2.55, 4.1.2.14), encoded by YP_099983.1. Rhea 17090; KEGG R05605.
- 2-phospho-D-glycerate <-> 3-phospho-D-glycerate in the system. 2,3-bisphosphoglycerate-independent phosphoglycerate mutase;2,3-bisphosphoglycerate-dependent phosphoglycerate mutase;cofactor-independent phosphoglycerate mutase (EC 5.4.2.12), encoded by YP_097575.1 or YP_097892.1. Rhea 15904; KEGG R01518.
- 2-phospho-D-glycerate <-> phosphoenolpyruvate + H2O in the system. enolase;phosphoglycerate enolase;phosphopyruvate hydratase (EC 4.2.1.11), encoded by YP_098472.1. Rhea 10167; KEGG R00658.
- ADP + phosphoenolpyruvate + H+ -> ATP + pyruvate in the system. pyruvate kinase (EC 2.7.1.40), encoded by YP_101753.1. Rhea 18157; KEGG R00200.

Genes: YP_099983.1, YP_099984.1, YP_097575.1, YP_097892.1, YP_098472.1, YP_101753.1